Glyoxylate and dicarboxylate metabolism in Actinobacillus pleuropneumoniae serovar 4 str M62
Subsystem of AGORA2 Actinobacillus pleuropneumoniae serovar 4 str M62, a genome-scale metabolic model of Actinobacillus pleuropneumoniae serovar 4 str M62, version 2.01. It holds 8 reactions and 14 genes.

1. 2-Hydroxy-3-oxoadipate glyoxylate-lyase (carboxylating) (2H3OGL)
   2-Hydroxy-3-oxoadipate + Carbon dioxide <-> 2-Oxoglutarate + glyoxylate + proton  (cytosol)
   Genes: APPSER4_RS08900

2. Glyoxylate Oxidase (GLXO1)
   glyoxylate + Water + Nicotinamide adenine dinucleotide -> 2 proton + Nicotinamide adenine dinucleotide - reduced + oxalate(2-)  (cytosol)
   Genes: WP_005606122.1 or APPSER4_RS10055

3. Glycolate dehydrogenase (NAD) (GLYCLTDx), EC 1.1.1.26
   glyoxylate + proton + Nicotinamide adenine dinucleotide - reduced -> glycolate + Nicotinamide adenine dinucleotide  (cytosol)
   Genes: (unknown gene and APPSER4_RS00045) or WP_043990845.1

4. Glycolate Dehydrogenase (NADP) (GLYCLTDy), EC 1.1.1.79
   glyoxylate + proton + Nicotinamide adenine dinucleotide phosphate - reduced -> glycolate + Nicotinamide adenine dinucleotide phosphate  (cytosol)
   Genes: unknown gene and APPSER4_RS00045

5. Formate Dehydrogenase (FDH), EC 1.2.1.2
   Formate + Nicotinamide adenine dinucleotide -> Carbon dioxide + Nicotinamide adenine dinucleotide - reduced  (cytosol)
   Genes: (APPSER4_RS04445 or APPSER4_RS04440) or APPSER4_RS04450 or APPSER4_RS04435

6. Glycerate Kinase (GLYCK2), EC 2.7.1.165, 2.7.1.31
   ATP + D-glycerate -> D-Glycerate 2-phosphate + ADP + proton  (cytosol)
   Genes: APPSER4_RS07445

7. lacaldehyde reductase (S-propane-1,2-diol forming) (LCARS), EC 1.1.1.77
   proton + (S)-lactaldehyde + Nicotinamide adenine dinucleotide - reduced <-> (S)-propane-1,2-diol + Nicotinamide adenine dinucleotide  (cytosol)
   Genes: (APPSER4_RS08575 or WP_005602475.1) or (APPSER4_RS08575 or WP_005602475.1)

8. Phosphoglycolate Phosphatase (PGLYCP), EC 3.1.3.18
   2-phosphonatoglycolate(3-) + Water -> glycolate + hydrogenphosphate  (cytosol)
   Genes: WP_043990998.1 or APPSER4_RS09475